4,5-dichlorocatechol degradation in an organism or community that the file does not name
Subsystem of 378_genome (pavan-kumar-s/community_modelling), a genome-scale metabolic model of an organism or community that the file does not name. It holds 3 reactions and 1 gene.

reaction | equation | compartment | EC | gene rule | PMID
rxn02141_c0: 3-oxoadipate:NAD+ oxidoreductase | H+ + NADH + Maleylacetate => NAD + 3-Oxoadipate | cytosol | 1.3.1.32 | NODE_1_2214912_2216345 | -
rxn02142_c0: 3-oxoadipate:NADP+ oxidoreductase | H+ + NADPH + Maleylacetate => NADP + 3-Oxoadipate | cytosol | 1.3.1.32 | NODE_1_2214912_2216345 | -
rxn16086_c0: maleylacetate reductase | H+ + NADH + 5-Methylmaleylacetate => NAD + 2-Methyl-3-oxoadipate | cytosol | 1.3.1.32 | NODE_1_2214912_2216345 | -